AGORA2 Acinetobacter baumannii MDR TJ: Purine catabolism
Organism: Acinetobacter baumannii MDR TJ
13 reactions and 13 genes.

reaction | equation | compartment | EC | gene rule | PMID
5aizc decarboxylase | 5-amino-1-(5-phospho-D-ribosyl)imidazole-4-carboxylate + H+ → 5-amino-1-(5-phospho-D-ribosyl)imidazole + CO2 | cytosol | 4.1.1.21 | (ABTJ_RS18855 and ABTJ_RS18860) or ABTJ_RS18855 or ABTJ_RS18860 | -
Adenosine Deaminase | Adenosine + H2O + H+ → Inosine + Ammonium | cytosol | 3.5.4.4 | ABTJ_RS12610 or ABTJ_RS15380 | -
Purine-Nucleoside Phosphorylase (Inosine) | Inosine + phosphate ⇌ Hypoxanthine + alpha-D-Ribose 1-phosphate | cytosol | 2.4.2.1, 2.4.2.15 | ABTJ_RS00320 | -
Purine-Nucleoside Phosphorylase (Deoxyinosine) | Deoxyinosine + phosphate ⇌ 2-Deoxy-D-ribose 1-phosphate + Hypoxanthine | cytosol | 2.4.2.1, 2.4.2.4 | ABTJ_RS00320 | -
Purine-Nucleoside Phosphorylase (Deoxyadenosine) | 2-deoxyadenosine + phosphate ⇌ 2-Deoxy-D-ribose 1-phosphate + Adenine | cytosol | 2.4.2.1 | ABTJ_RS00320 | -
Purine-Nucleoside Phosphorylase (Deoxyguanosine) | Deoxyguanosine + phosphate ⇌ 2-Deoxy-D-ribose 1-phosphate + Guanine | cytosol | 2.4.2.1, 2.4.2.4 | ABTJ_RS00320 | -
Guanine Deaminase | Guanine + H2O + H+ → Ammonium + Xanthine | cytosol | 3.5.4.3 | ABTJ_RS18905 | -
xanthine phosphoribosyltransferase | 5-Phospho-alpha-D-ribose 1-diphosphate + Xanthine → Diphosphate + Xanthosine 5-phosphate | cytosol | 2.4.2.22, 2.4.2.8 | ABTJ_RS18915 or ABTJ_RS02290 | -
Xanthine:NAD+ Oxidoreductase | H2O + NAD+ + Xanthine → H+ + NADH + Urate | cytosol | 1.17.1.4 | ABTJ_RS05660 and ABTJ_RS05660 and ABTJ_RS05665 | -
Purine-Nucleoside Phosphorylase (Guanosine) | Guanosine + phosphate ⇌ Guanine + alpha-D-Ribose 1-phosphate | cytosol | 2.4.2.1, 2.4.2.15 | ABTJ_RS00320 | -
Allantoate amidinohydrolase | allantoate + H2O ⇌ (-)-Ureidoglycolate + Urea | cytosol | 3.5.3.4 | ABTJ_RS00615 | -
(S)(+)-Allantoin racemase | Allantoin ⇌ (R)-Allantoin | cytosol | - | ABTJ_RS10970 | -
5-Nucleotidase (IMP) | H2O + IMP → Inosine + phosphate | cytosol | 3.1.3.5, 3.1.3.99 | ABTJ_RS09415 | -

Genes: ABTJ_RS18855, ABTJ_RS18860, ABTJ_RS12610, ABTJ_RS15380, ABTJ_RS00615, ABTJ_RS10970, ABTJ_RS18905, ABTJ_RS09415, ABTJ_RS00320, ABTJ_RS18915, ABTJ_RS02290, ABTJ_RS05660, ABTJ_RS05665